erythritol biosynthesis I in an organism or community that the file does not name
Subsystem of BY (cumbof/muODE), a genome-scale metabolic model of an organism or community that the file does not name. It holds 5 reactions and 5 genes.

1. Ethanol:NADP+ oxidoreductase, EC 1.1.1.2
   NADP + Ethanol <=> H+ + NADPH + Acetaldehyde  (cytosol)
   Genes: CM170637_1_3192 or CM170637_1_3804 or CM170637_1_387 or CM170637_1_4480

2. Glycerol:NADP+ oxidoreductase, EC 1.1.1.21
   NADP + Glycerol <=> H+ + NADPH + D-Glyceraldehyde  (cytosol)
   Genes: CM170637_1_2905 or CM170637_1_3192 or CM170637_1_3804 or CM170637_1_387 or CM170637_1_4480

3. (R)-Mevalonate:NADP+ oxidoreductase, EC 1.1.1.2
   NADPH + Mevaldate => NADP + Mevalonic acid  (cytosol)
   Genes: CM170637_1_3192 or CM170637_1_3804 or CM170637_1_387 or CM170637_1_4480

4. indole-3-ethanol:NADP+ oxidoreductase, EC 1.1.1.2
   NADP + Tryptophol <=> H+ + NADPH + Indoleacetaldehyde  (cytosol)
   Genes: CM170637_1_3192 or CM170637_1_3804 or CM170637_1_387 or CM170637_1_4480

5. 6-Hydroxyhexanoate:NADP+ oxidoreductase, EC 1.1.1.2
   NADP + 6-Hydroxyhexanoate <=> H+ + NADPH + 6-Oxohexanoate  (cytosol)
   Genes: CM170637_1_3192 or CM170637_1_3804 or CM170637_1_387 or CM170637_1_4480

Genes: CM170637_1_3192, CM170637_1_3804, CM170637_1_387, CM170637_1_4480, CM170637_1_2905